One subsystem of Carnobacterium_maltaromaticum_A41_bc85__testmultiplegenomes.RAST.fbamodel (TheMEMOLab/SalmonMicrobialGenomeAtlas_SMGA), a genome-scale metabolic model of Carnobacterium maltaromaticum: 5 reactions and 6 genes.
The model file names no subsystems; reactions are grouped by the subsystem or pathway that their identifiers have in BiGG, VMH, KEGG or MetaCyc, so a group may be only a fragment of its pathway.

- 2,5-Diaminopyrimidine nucleoside triphosphate <=> 2,5-Diamino-6-(5'-triphosphoryl-3',4'-trihydroxy-2'-oxopentyl)- amino-4-oxopyrimidine in the cytosol_0. 2 5 Diaminopyrimidine nucleoside triphosphate mutase (EC 3.5.4.16), encoded by Carnobacterium_maltaromaticum_A41_bc85__testmultiplegenomes.RAST.CDS.4085.
- 2,5-Diamino-6-(5'-triphosphoryl-3',4'-trihydroxy-2'-oxopentyl)- amino-4-oxopyrimidine => H2O + 7,8-Dihydroneopterin 3'-triphosphate in the cytosol_0. 2 Amino 4 hydroxy 6 erythro 1 2 3 trihydroxypropyl dihydropteridine triphosphate hydrolase (EC 3.5.4.16), encoded by Carnobacterium_maltaromaticum_A41_bc85__testmultiplegenomes.RAST.CDS.2053 or Carnobacterium_maltaromaticum_A41_bc85__testmultiplegenomes.RAST.CDS.2054.
- NADH + H+ + Dihydrobiopterin <=> NAD + Tetrahydrobiopterin in the cytosol_0. 5 6 7 8 tetrahydrobiopterin NAD plus oxidoreductase (EC 1.5.1.34, 1.6.99.7), encoded by Carnobacterium_maltaromaticum_A41_bc85__testmultiplegenomes.RAST.CDS.3656.
- NADPH + H+ + Dihydrobiopterin <=> NADP + Tetrahydrobiopterin in the cytosol_0. 5 6 7 8 tetrahydrobiopterin NADP plus oxidoreductase (EC 1.5.1.34), encoded by Carnobacterium_maltaromaticum_A41_bc85__testmultiplegenomes.RAST.CDS.3656.
- ATP + L-Glutamate + Dihydropteroate => ADP + Phosphate + H+ + Dihydrofolate in the cytosol_0. 7,8-dihydropteroate:L-glutamate ligase (ADP-forming) (EC 6.3.2.12, 6.3.2.17), encoded by (Carnobacterium_maltaromaticum_A41_bc85__testmultiplegenomes.RAST.CDS.1519 or Carnobacterium_maltaromaticum_A41_bc85__testmultiplegenomes.RAST.CDS.1520) and (Carnobacterium_maltaromaticum_A41_bc85__testmultiplegenomes.RAST.CDS.1519 or Carnobacterium_maltaromaticum_A41_bc85__testmultiplegenomes.RAST.CDS.1520).

Subsystem: Folate biosynthesis